Alanine and Aspartate Metabolism in an organism or community that the file does not name
Subsystem of SRR9220387.asm1 (Gibbons-Lab/2021_microbiome_course_data), a genome-scale metabolic model of an organism or community that the file does not name. It holds 11 reactions and 20 genes.
The model file names no subsystems; reactions are grouped by the subsystem or pathway that their identifiers have in BiGG, VMH, KEGG or MetaCyc, so a group may be only a fragment of its pathway.

1. Alanine racemase, EC 5.1.1.1
   L-Alanine <=> D-Alanine  (cytosol)
   Genes: k141_148_86 or k141_163_20 or k141_164_5
   Rhea 20249, 20250; KEGG R00401; MetaNetX MNXR95693

2. D-Amino acid dehydrogenase, EC 1.4.99.1
   D-Alanine + Flavin adenine dinucleotide oxidized + H2O => Flavin adenine dinucleotide reduced + Ammonium + Pyruvate  (cytosol)
   Genes: k141_164_4
   MetaNetX MNXR97073

3. L-alanine transaminase, EC 2.6.1.2
   2-Oxoglutarate + L-Alanine <=> L-Glutamate + Pyruvate  (cytosol)
   Genes: k141_51_45 or k141_89_113 or k141_89_38
   Rhea 19453, 19454; KEGG R00258; MetaNetX MNXR95698

4. Aspartate transaminase, EC 2.6.1.1
   2-Oxoglutarate + L-Aspartate <=> L-Glutamate + Oxaloacetate  (cytosol)
   Genes: k141_148_85 or k141_166_31 or k141_48_94 or k141_51_45 or k141_89_113 or k141_89_38 or k141_97_144
   Rhea 21824, 21825; KEGG R00355; MetaNetX MNXR96079

5. L-asparaginase, EC 3.5.1.1, 3.5.1.38, 3.5.5.4
   L-Asparagine + H2O => L-Aspartate + Ammonium  (periplasm)
   Genes: k141_163_11 or k141_4_133
   Rhea 21016, 21017; KEGG R00485; MetaNetX MNXR96056

6. Aspartate racemase, EC 5.1.1.13
   D-Aspartate <=> L-Aspartate  (cytosol)
   Genes: k141_37_180
   Rhea 14973, 14974; KEGG R00491; MetaNetX MNXR96097

7. Asparagine synthase (glutamine-hydrolysing), EC 6.3.5.4
   L-Aspartate + ATP + L-Glutamine + H2O => AMP + L-Asparagine + L-Glutamate + H+ + Diphosphate  (cytosol)
   Genes: k141_51_97 or k141_89_185
   Rhea 12228, 12229; KEGG R00578; MetaNetX MNXR96059

8. L-asparaginase, EC 3.5.1.1, 3.5.1.38, 3.5.5.4
   L-Asparagine + H2O => L-Aspartate + Ammonium  (cytosol)
   Genes: k141_163_11 or k141_4_133 or k141_74_93 or k141_89_185
   Rhea 21016, 21017; KEGG R00485; MetaNetX MNXR96056

9. Asparagine synthetase, EC 6.3.1.1, 6.3.5.4
   L-Aspartate + ATP + Ammonium => AMP + L-Asparagine + H+ + Diphosphate  (cytosol)
   Genes: k141_112_83 or k141_163_11 or k141_51_97
   Rhea 11372, 11373; KEGG R00483; MetaNetX MNXR96060

10. L-aspartate oxidase, EC 1.4.3.16, 1.4.3.2
   L-Aspartate + H2O + O2 => Hydrogen peroxide + Ammonium + Oxaloacetate  (cytosol)
   Genes: k141_146_33
   Rhea 19025, 19026; KEGG R00357; MetaNetX MNXR96088

11. L-aspartase, EC 4.3.1.1
   L-Aspartate => Fumarate + Ammonium  (cytosol)
   Genes: k141_2_242
   Rhea 16601, 16602; KEGG R00490; MetaNetX MNXR96099

Genes: k141_148_86, k141_163_20, k141_164_5, k141_51_45, k141_89_113, k141_89_38, k141_163_11, k141_4_133, k141_74_93, k141_89_185, k141_51_97, k141_112_83, k141_146_33, k141_37_180, k141_2_242, k141_148_85, k141_166_31, k141_48_94, k141_97_144, k141_164_4